One subsystem of Escherichia sp. 1_1_43 (cgj-tang/MAMBO_MCMC_run), a genome-scale metabolic model of Escherichia sp.: 65 reactions and 77 genes.
The model file names no subsystems; reactions are grouped by the subsystem or pathway that their identifiers have in BiGG, VMH, KEGG or MetaCyc, so a group may be only a fragment of its pathway.

- Adenosylcobalamin [extracellular] + ATP [cytosol] + H2O [cytosol] => Adenosylcobalamin [cytosol] + ADP [cytosol] + H+ [cytosol] + phosphate [cytosol]. Adenosylcobalamin transport via ABC system, encoded by 0000000.0.peg.241 [g51].
- Arbutin [extracellular] + Phosphoenolpyruvate [cytosol] => Arbutin 6-phosphate [cytosol] + pyruvate [cytosol]. arbutin transport via PEP:Pyr PTS, encoded by 0000000.0.peg.1797 [g80] and 0000000.0.peg.2056 [g81].
- L-arabinose [extracellular] + H+ [extracellular] <=> L-arabinose [cytosol] + H+ [cytosol]. L-arabinose transport via proton symport, encoded by 0000000.0.peg.1288 [g82] or 0000000.0.peg.831 [g83].
- L-asparagine [extracellular] + H+ [extracellular] <=> L-asparagine [cytosol] + H+ [cytosol]. L-asparagine reversible transport via proton symport, no gene assigned.
- arsenate [extracellular] <=> arsenate [cytosol]. Arsenate transport via permease, encoded by 0000000.0.peg.1553 [g91].
- L-aspartate(1-) [extracellular] + ATP [cytosol] + H2O [cytosol] => ADP [cytosol] + L-aspartate(1-) [cytosol] + H+ [cytosol] + phosphate [cytosol]. L-aspartate transport via ABC system (EC 3.6.3.21), encoded by 0000000.0.peg.1207 [g98] and 0000000.0.peg.1208 [g99] and 0000000.0.peg.1209 [g100].
- ATP [cytosol] + Cob(II)alamin [extracellular] + H2O [cytosol] => ADP [cytosol] + Cob(II)alamin [cytosol] + H+ [cytosol] + phosphate [cytosol]. Cob(II)alamin transport via ABC system, encoded by 0000000.0.peg.241 [g51].
- ATP [cytosol] + Cadmium [cytosol] + H2O [cytosol] => ADP [cytosol] + Cadmium [extracellular] + H+ [cytosol] + phosphate [cytosol]. cadmium transport out via ABC system (EC 3.6.3.3, 3.6.3.46), encoded by 0000000.0.peg.1517 [g121].
- Co2+ [cytosol] <=> Co2+ [extracellular]. cobalt transport in/out via permease (no H+), encoded by 0000000.0.peg.1882 [g126].
- ATP [cytosol] + L-Carnitine [extracellular] + H2O [cytosol] => ADP [cytosol] + L-Carnitine [cytosol] + H+ [cytosol] + phosphate [cytosol]. L-carnitine transport via ABC system, no gene assigned.
- D-alanine [extracellular] + H+ [extracellular] <=> D-alanine [cytosol] + H+ [cytosol]. D-alanine transport via proton symport (EC 2.7.1.107), encoded by 0000000.0.peg.493 [g135] or 0000000.0.peg.493 [g135].
- ATP [cytosol] + Fe2+ [extracellular] + H2O [cytosol] => ADP [cytosol] + Fe2+ [cytosol] + H+ [cytosol] + phosphate [cytosol]. iron (II) transport via ABC system, encoded by 0000000.0.peg.1456 [g187].
- ATP [cytosol] + Fe3+ [extracellular] + H2O [cytosol] => ADP [cytosol] + Fe3+ [cytosol] + H+ [cytosol] + phosphate [cytosol]. iron (III) transport via ABC system (EC 3.6.3.30), no gene assigned.
- ATP [cytosol] + Ferrichrome [extracellular] + H2O [cytosol] => ADP [cytosol] + Ferrichrome [cytosol] + H+ [cytosol] + phosphate [cytosol]. Ferrichrome transport via ABC module, encoded by 0000000.0.peg.234 [g188] and 0000000.0.peg.235 [g189] and 0000000.0.peg.236 [g190].
- D-Fructose [extracellular] + Phosphoenolpyruvate [cytosol] => D-Fructose 1-phosphate [cytosol] + pyruvate [cytosol]. D-fructose transport via PEP:Pyr PTS, encoded by (0000000.0.peg.1961 [g197] and 0000000.0.peg.1962 [g198] and 0000000.0.peg.2056 [g81]) or (0000000.0.peg.1961 [g197] and 0000000.0.peg.1962 [g198] and 0000000.0.peg.2056 [g81] and 0000000.0.peg.2057 [g199]).
- D-Glucose 6-phosphate [extracellular] + 2 phosphate [cytosol] <=> D-Glucose 6-phosphate [cytosol] + 2 phosphate [extracellular]. Glucose-6-phosphate transport via phosphate antiport, encoded by 0000000.0.peg.1746 [g171].
- D-Galactonate [extracellular] + H+ [extracellular] <=> D-Galactonate [cytosol] + H+ [cytosol]. D-galactonate transport via proton symport, reversible, encoded by 0000000.0.peg.1767 [g216] or 0000000.0.peg.32 [g217].
- D-Galacturonate [cytosol] + H+ [cytosol] <=> D-Galacturonate [extracellular] + H+ [extracellular]. galacturonate transport in via proton symport, encoded by 0000000.0.peg.1051 [g219].
- D-gluconate [extracellular] + H+ [extracellular] <=> D-gluconate [cytosol] + H+ [cytosol]. D-gluconate transport via proton symport, reversible, encoded by 0000000.0.peg.1463 [g227].
- D-glucuronate [extracellular] + H+ [extracellular] <=> D-glucuronate [cytosol] + H+ [cytosol]. glucuronate transport in via proton symport, encoded by 0000000.0.peg.1051 [g219].
- D-glucose [extracellular] + Phosphoenolpyruvate [cytosol] => D-Glucose 6-phosphate [cytosol] + pyruvate [cytosol]. D-glucose transport via PEP:Pyr PTS, encoded by 0000000.0.peg.1757 [g236].
- ATP [cytosol] + L-glutamate(1-) [extracellular] + H2O [cytosol] => ADP [cytosol] + L-glutamate(1-) [cytosol] + H+ [cytosol] + phosphate [cytosol]. L-glutamate transport via ABC system (EC 3.6.3.21), encoded by 0000000.0.peg.1207 [g98] and 0000000.0.peg.1208 [g99] and 0000000.0.peg.1209 [g100].
- L-glutamate(1-) [extracellular] + H+ [extracellular] <=> L-glutamate(1-) [cytosol] + H+ [cytosol]. L-glutamate transport via proton symport, reversible, encoded by 0000000.0.peg.356 [g101].
- ATP [cytosol] + glycine betaine [extracellular] + H2O [cytosol] => ADP [cytosol] + glycine betaine [cytosol] + H+ [cytosol] + phosphate [cytosol]. Glycine betaine transport via ABC system, encoded by 0000000.0.peg.659 [g250] and 0000000.0.peg.661 [g251].
- ATP [cytosol] + Glycerol 3-phosphate [extracellular] + H2O [cytosol] => ADP [cytosol] + Glycerol 3-phosphate [cytosol] + H+ [cytosol] + phosphate [cytosol]. sn-Glycerol 3-phosphate transport via ABC system (EC 3.6.3.20), encoded by 0000000.0.peg.1496 [g252] and 0000000.0.peg.1497 [g253] and 0000000.0.peg.1498 [g254] and 0000000.0.peg.1499 [g255].
- ATP [cytosol] + Gly-Cys [extracellular] + H2O [cytosol] => ADP [cytosol] + Gly-Cys [cytosol] + H+ [cytosol] + phosphate [cytosol]. Gly-Cys ABC transporter, encoded by 0000000.0.peg.1603 [g63] or 0000000.0.peg.977 [g64].
- ATP [cytosol] + Glycyl-L-tyrosine [extracellular] + H2O [cytosol] => ADP [cytosol] + Glycyl-L-tyrosine [cytosol] + H+ [cytosol] + phosphate [cytosol]. Glycyl-L-tyrosine transport via ABC system, encoded by 0000000.0.peg.1603 [g63] or 0000000.0.peg.977 [g64].
- Hydrogen [cytosol] <=> Hydrogen [extracellular]. hydrogen transport, no gene assigned.
- H+ [extracellular] + L-histidine [extracellular] <=> H+ [cytosol] + L-histidine [cytosol]. L-histidine reversible transport via proton symport, no gene assigned.
- ATP [cytosol] + H2O [cytosol] + L-isoleucine [extracellular] => ADP [cytosol] + H+ [cytosol] + L-isoleucine [cytosol] + phosphate [cytosol]. L-isoleucine transport via ABC system, encoded by 0000000.0.peg.1501 [g307] and 0000000.0.peg.1502 [g308] and 0000000.0.peg.1503 [g309] and 0000000.0.peg.1504 [g310] and 0000000.0.peg.1508 [g311].
- H+ [extracellular] + Inosine [extracellular] <=> H+ [cytosol] + Inosine [cytosol]. inosine transport in via proton symport, reversible, encoded by 0000000.0.peg.1310 [g47].
- ATP [cytosol] + H2O [cytosol] + L-leucine [extracellular] => ADP [cytosol] + H+ [cytosol] + L-leucine [cytosol] + phosphate [cytosol]. L-leucine transport via ABC system, encoded by 0000000.0.peg.1501 [g307] and 0000000.0.peg.1502 [g308] and 0000000.0.peg.1503 [g309] and 0000000.0.peg.1504 [g310] and 0000000.0.peg.1505 [g327] and 0000000.0.peg.1508 [g311].
- ATP [cytosol] + H2O [cytosol] + Maltohexaose [extracellular] => ADP [cytosol] + H+ [cytosol] + Maltohexaose [cytosol] + phosphate [cytosol]. maltohexaose transport via ABC system, encoded by 0000000.0.peg.1795 [g337] or (0000000.0.peg.303 [g338] and 0000000.0.peg.304 [g339] and 0000000.0.peg.305 [g340] and 0000000.0.peg.307 [g341] and 0000000.0.peg.308 [g342]).
- ATP [cytosol] + H2O [cytosol] + maltotriose [extracellular] => ADP [cytosol] + H+ [cytosol] + maltotriose [cytosol] + phosphate [cytosol]. Maltotriose transport via ABC system (EC 3.6.3), encoded by 0000000.0.peg.1795 [g337] or (0000000.0.peg.303 [g338] and 0000000.0.peg.304 [g339] and 0000000.0.peg.305 [g340] and 0000000.0.peg.307 [g341] and 0000000.0.peg.308 [g342]).
- ATP [cytosol] + H2O [cytosol] + Maltose [extracellular] => ADP [cytosol] + H+ [cytosol] + Maltose [cytosol] + phosphate [cytosol]. maltose transport via ABC system (EC 3.6.3.19), encoded by 0000000.0.peg.1795 [g337] or (0000000.0.peg.303 [g338] and 0000000.0.peg.304 [g339] and 0000000.0.peg.305 [g340] and 0000000.0.peg.307 [g341] and 0000000.0.peg.308 [g342]).
- Maltose [extracellular] + Phosphoenolpyruvate [cytosol] => Maltose 6-phosphate [cytosol] + pyruvate [cytosol]. maltose transport via PEP:Pyr PTS, encoded by (0000000.0.peg.1757 [g236] and 0000000.0.peg.2056 [g81]) or 0000000.0.peg.1795 [g337] or 0000000.0.peg.308 [g342].
- ATP [cytosol] + H2O [cytosol] + mannotriose (beta-1,4) [extracellular] => ADP [cytosol] + H+ [cytosol] + mannotriose (beta-1,4) [cytosol] + phosphate [cytosol]. mannotriose transport via ABC transporter, no gene assigned.
- ATP [cytosol] + H2O [cytosol] + D-Methionine [extracellular] => ADP [cytosol] + H+ [cytosol] + D-Methionine [cytosol] + phosphate [cytosol]. D-methionine transport via ABC system, encoded by (0000000.0.peg.1739 [g350] and 0000000.0.peg.282 [g351]) or (0000000.0.peg.281 [g352] and 0000000.0.peg.282 [g351]).
- ATP [cytosol] + H2O [cytosol] + L-Methionine Sulfoxide [extracellular] => ADP [cytosol] + H+ [cytosol] + L-Methionine Sulfoxide [cytosol] + phosphate [cytosol]. L-methionine S-oxide transport via ABC system, encoded by (0000000.0.peg.1739 [g350] and 0000000.0.peg.282 [g351]) or (0000000.0.peg.281 [g352] and 0000000.0.peg.282 [g351]).
- ATP [cytosol] + H2O [cytosol] + L-methionine-R-sulfoxide [extracellular] => ADP [cytosol] + H+ [cytosol] + L-methionine-R-sulfoxide [cytosol] + phosphate [cytosol]. L-methionine R-oxide transport via ABC system, encoded by (0000000.0.peg.1739 [g350] and 0000000.0.peg.282 [g351]) or (0000000.0.peg.281 [g352] and 0000000.0.peg.282 [g351]).
- ATP [cytosol] + H2O [cytosol] + L-methionine [extracellular] => ADP [cytosol] + H+ [cytosol] + L-methionine [cytosol] + phosphate [cytosol]. L-methionine transport via ABC system, encoded by (0000000.0.peg.1739 [g350] and 0000000.0.peg.282 [g351]) or (0000000.0.peg.281 [g352] and 0000000.0.peg.282 [g351]).
- D-Mannitol [extracellular] + Phosphoenolpyruvate [cytosol] => D-Mannitol 1-phosphate [cytosol] + pyruvate [cytosol]. mannitol transport via PEP:Pyr PTS, encoded by 0000000.0.peg.1663 [g358] and 0000000.0.peg.2056 [g81].
- ATP [cytosol] + H2O [cytosol] + Mn2+ [extracellular] => ADP [cytosol] + H+ [cytosol] + Mn2+ [cytosol] + phosphate [cytosol]. manganese transport via ABC system (EC 3.6.3.35), no gene assigned.
- H+ [extracellular] + Nitrate [extracellular] => H+ [cytosol] + Nitrate [cytosol]. nitrate transport in via proton symport, encoded by 0000000.0.peg.465 [g370].
- Nitrite [cytosol] + Nitrate [extracellular] => Nitrite [extracellular] + Nitrate [cytosol]. nitrate transport in via nitrite antiport, no gene assigned.
- H+ [extracellular] + L-phenylalanine [extracellular] <=> H+ [cytosol] + L-phenylalanine [cytosol]. L-phenylalanine reversible transport via proton symport, encoded by 0000000.0.peg.192 [g400].
- ATP [cytosol] + H2O [cytosol] + phosphate [extracellular] => ADP [cytosol] + H+ [cytosol] + 2 phosphate [cytosol]. phosphate transport via ABC system (EC 3.6.3.27), encoded by 0000000.0.peg.1801 [g403] and 0000000.0.peg.1802 [g404] and 0000000.0.peg.1803 [g405] and 0000000.0.peg.1804 [g406].
- ATP [cytosol] + H2O [cytosol] + L-proline [extracellular] => ADP [cytosol] + H+ [cytosol] + phosphate [cytosol] + L-proline [cytosol]. L-proline transport via ABC system, encoded by 0000000.0.peg.659 [g250] and 0000000.0.peg.661 [g251].
- ATP [cytosol] + H2O [cytosol] + D-ribose [extracellular] => ADP [cytosol] + H+ [cytosol] + phosphate [cytosol] + D-ribose [cytosol]. D-ribose transport via ABC system (EC 3.6.3.17), encoded by 0000000.0.peg.1825 [g160] and 0000000.0.peg.1826 [g161] and 0000000.0.peg.1827 [g162] and 0000000.0.peg.1828 [g163].
- Phosphoenolpyruvate [cytosol] + Salicin [extracellular] => pyruvate [cytosol] + Salicin 6-phosphate [cytosol]. salicin transport via PEP:Pyr PTS, encoded by 0000000.0.peg.1797 [g80] and 0000000.0.peg.2056 [g81].
- H+ [extracellular] + L-serine [extracellular] <=> H+ [cytosol] + L-serine [cytosol]. L-serine reversible transport via proton symport, encoded by 0000000.0.peg.1068 [g457] or 0000000.0.peg.1597 [g458] or 0000000.0.peg.493 [g135] or 0000000.0.peg.788 [g459] or 0000000.0.peg.835 [g460].
- H+ [extracellular] + sulfate [extracellular] <=> H+ [cytosol] + sulfate [cytosol]. sulfate transport in via proton symport, no gene assigned.
- ATP [cytosol] + H2O [cytosol] + Thiamin [extracellular] => ADP [cytosol] + H+ [cytosol] + phosphate [cytosol] + Thiamin [cytosol]. thiamine transport via ABC system, encoded by 0000000.0.peg.146 [g485] and 0000000.0.peg.147 [g486] and 0000000.0.peg.148 [g487].
- H+ [extracellular] + L-threonine [extracellular] <=> H+ [cytosol] + L-threonine [cytosol]. L-threonine reversible transport via proton symport, encoded by 0000000.0.peg.1073 [g492].
- Phosphoenolpyruvate [cytosol] + Trehalose [extracellular] => pyruvate [cytosol] + alpha,alpha-Trehalose 6-phosphate [cytosol]. trehalose transport via PEP:Pyr PTS (EC 2.7.1.69), encoded by 0000000.0.peg.2056 [g81] and 0000000.0.peg.525 [g505].
- H+ [extracellular] + L-tryptophan [extracellular] <=> H+ [cytosol] + L-tryptophan [cytosol]. L-tryptophan reversible transport via proton symport, encoded by 0000000.0.peg.1103 [g507] or 0000000.0.peg.1785 [g508] or 0000000.0.peg.192 [g400].
- H+ [extracellular] + L-tyrosine [extracellular] <=> H+ [cytosol] + L-tyrosine [cytosol]. L-tyrosine reversible transport via proton symport, encoded by 0000000.0.peg.192 [g400].
- ATP [cytosol] + H2O [cytosol] + L-valine [extracellular] => ADP [cytosol] + H+ [cytosol] + phosphate [cytosol] + L-valine [cytosol]. L-valine transport via ABC system, encoded by 0000000.0.peg.1501 [g307] and 0000000.0.peg.1502 [g308] and 0000000.0.peg.1503 [g309] and 0000000.0.peg.1504 [g310] and 0000000.0.peg.1508 [g311].
- H+ [extracellular] + Xanthine [extracellular] => H+ [cytosol] + Xanthine [cytosol]. xanthine transport in via proton symport, encoded by 0000000.0.peg.1234 [g528] or 0000000.0.peg.1720 [g529].
- ATP [cytosol] + H2O [cytosol] + aldehydo-D-xylose [extracellular] => ADP [cytosol] + H+ [cytosol] + phosphate [cytosol] + aldehydo-D-xylose [cytosol]. D-xylose transport via ABC system, encoded by 0000000.0.peg.1627 [g532] and 0000000.0.peg.1628 [g533] and 0000000.0.peg.1629 [g534].
- ATP [cytosol] + H2O [cytosol] + Zinc [extracellular] => ADP [cytosol] + H+ [cytosol] + phosphate [cytosol] + Zinc [cytosol]. zinc transport via ABC system (EC 3.6.3.5), no gene assigned.
- ATP [cytosol] + Cu2+ [extracellular] + H2O [cytosol] => ADP [cytosol] + Cu2+ [cytosol] + H+ [cytosol] + phosphate [cytosol]. Copper transport via ABC system (EC 3.6.3.4), encoded by 0000000.0.peg.1517 [g121].
- ATP [cytosol] + Cu2+ [cytosol] + H2O [cytosol] => ADP [cytosol] + Cu2+ [extracellular] + H+ [cytosol] + phosphate [cytosol]. Copper export via ATPase (EC 3.6.3, 3.6.3.4), encoded by 0000000.0.peg.1517 [g121].
- ATP [cytosol] + H2O [cytosol] + magnesium [extracellular] => ADP [cytosol] + H+ [cytosol] + magnesium [cytosol] + phosphate [cytosol]. magnesium transport via ABC system (EC 3.6.3.2), no gene assigned.
- magnesium [cytosol] <=> magnesium [extracellular]. magnesium transport in/out via permease (no H+), encoded by 0000000.0.peg.1882 [g126].

Genes: 0000000.0.peg.241, 0000000.0.peg.1797, 0000000.0.peg.2056, 0000000.0.peg.1288, 0000000.0.peg.831, 0000000.0.peg.1553, 0000000.0.peg.1207, 0000000.0.peg.1208, 0000000.0.peg.1209, 0000000.0.peg.1517, 0000000.0.peg.1882, 0000000.0.peg.493, 0000000.0.peg.1456, 0000000.0.peg.234, 0000000.0.peg.235, 0000000.0.peg.236, 0000000.0.peg.1961, 0000000.0.peg.1962, 0000000.0.peg.2057, 0000000.0.peg.1746, 0000000.0.peg.1767, 0000000.0.peg.32, 0000000.0.peg.1051, 0000000.0.peg.1463, 0000000.0.peg.1757, 0000000.0.peg.356, 0000000.0.peg.659, 0000000.0.peg.661, 0000000.0.peg.1496, 0000000.0.peg.1497, 0000000.0.peg.1498, 0000000.0.peg.1499, 0000000.0.peg.1603, 0000000.0.peg.977, 0000000.0.peg.1501, 0000000.0.peg.1502, 0000000.0.peg.1503, 0000000.0.peg.1504, 0000000.0.peg.1508, 0000000.0.peg.1310, 0000000.0.peg.1505, 0000000.0.peg.1795, 0000000.0.peg.303, 0000000.0.peg.304, 0000000.0.peg.305, 0000000.0.peg.307, 0000000.0.peg.308, 0000000.0.peg.1739, 0000000.0.peg.282, 0000000.0.peg.281, 0000000.0.peg.1663, 0000000.0.peg.465, 0000000.0.peg.192, 0000000.0.peg.1801, 0000000.0.peg.1802, 0000000.0.peg.1803, 0000000.0.peg.1804, 0000000.0.peg.1825, 0000000.0.peg.1826, 0000000.0.peg.1827, 0000000.0.peg.1828, 0000000.0.peg.1068, 0000000.0.peg.1597, 0000000.0.peg.788, 0000000.0.peg.835, 0000000.0.peg.146, 0000000.0.peg.147, 0000000.0.peg.148, 0000000.0.peg.1073, 0000000.0.peg.525, 0000000.0.peg.1103, 0000000.0.peg.1785, 0000000.0.peg.1234, 0000000.0.peg.1720, 0000000.0.peg.1627, 0000000.0.peg.1628, 0000000.0.peg.1629

Subsystem: Transport